blankName (saracardoso/Metabolic_Models): Glycine, serine and threonine metabolism
Organism: Homo sapiens
63 reactions and 50 genes.

- ATP + glycerate => 3-phospho-D-glycerate + ADP + H+ in the cytosol. MAR00457 (EC 2.7.1.31), encoded by GLYCTK. PMID 16753811, 216417, 2537226, 6252205.
- 3-phospho-D-glycerate + NAD+ <=> 3-phosphonooxypyruvate + H+ + NADH in the cytosol. MAR03839 (EC 1.1.1.95), encoded by PHGDH or UBAC2. PMID 14645240.
- 3-phosphonooxypyruvate + glutamate <=> 3-phosphoserine + AKG in the cytosol. MAR03841 (EC 2.6.1.52), encoded by PSAT1. PMID 12633500, 6089514.
- 3-phosphoserine + H2O => Pi + serine in the cytosol. MAR03843 (EC 3.1.3.3), encoded by VPS29 or PSPH. PMID 4307821. Closed in the default model.
- serine + THF <=> 5,10-methylene-THF + glycine + H2O in the cytosol. MAR03845 (EC 2.1.2.1), encoded by SHMT1. PMID 10762066, 6821365, 8505317.
- glycine + SAM => H+ + SAH + sarcosine in the cytosol. MAR03901 (EC 2.1.1.20), encoded by GNMT. PMID 9597750.
- formaldehyde + H+ + NADPH + sarcosine <=> dimethylglycine + H2O + NADP+ in the cytosol. MAR04700 (EC 1.5.8.4), encoded by PDPR or DMGDH.
- arginine + glycine => guanidinoacetate + ornithine in the cytosol. MAR04582 (EC 2.1.4.1), encoded by GATM. PMID 15465786, 9148748. Closed in the default model.
- glycine + hexanoyl-CoA => CoA + H+ + Hexanoyl-Glycine in the cytosol. Formation of Hexanoyl-Glycine (EC 2.3.1.13), encoded by GLYAT. PMID 500826, 8283379, 22133302, 8725270. Closed in the default model.
- glycine + Suberyl Coenzyme A => CoA + H+ + Suberyl-Glycine in the cytosol. Formation of Suberyl-Glycine (EC 2.3.1.13), encoded by GLYAT. PMID 2775902, 947635. Closed in the default model.
- serine => H+ + NH3 + pyruvate in the cytosol. MAR03883 (EC 4.3.1.17, 4.3.1.19), encoded by SDS or SDSL or SRR. PMID 4433562. Closed in the default model.
- pyruvate + serine => alanine + hydroxypyruvate in the cytosol. MAR04198 (EC 2.6.1.51), encoded by AGXT. PMID 10347152, 6469715.
- H2O + N-acetyl-L-alanine <=> acetate + alanine in the cytosol. MAR04199 (EC 3.5.1.14), encoded by ABHD14A-ACY1 or ACY1. PMID 9518469.
- serine => dehydroalanine + H2O in the cytosol. MAR04200 (EC 4.3.1.17, 4.3.1.19), encoded by SDS or SDSL or SRR. PMID 4433562.
- dehydroalanine + H2O => H+ + NH3 + pyruvate in the cytosol. MAR03974 (EC 4.3.1.17, 4.3.1.19), encoded by SDS or SDSL or SRR. PMID 15618015, 4156834. Closed in the default model.
- ATP + glycerate => 3-phospho-D-glycerate + ADP + H+ in the mitochondria. MAR00460 (EC 2.7.1.31), encoded by GLYCTK. PMID 16753811, 216417, 2537226, 6252205.
- CoA + H+ + isobutyrylglycine => glycine + isobutyryl-CoA in the mitochondria. MAR03750 (EC 2.3.1.13), encoded by GLYAT or GLYATL2 or GLYATL1. PMID 3707752. Closed in the default model.
- CoA + H+ + isovalerylglycine <=> glycine + isovaleryl-CoA in the mitochondria. MAR03771 (EC 2.3.1.13), encoded by GLYAT or GLYATL2 or GLYATL1. PMID 3707752.
- 2-methylbutyryl-CoA + glycine => 2-methylbutyrylglycine + CoA + H+ in the mitochondria. MAR03782 (EC 2.3.1.13), encoded by GLYAT or GLYATL2 or GLYATL1. PMID 3707752. Closed in the default model.
- CoA + L-2-amino-3-oxobutanoic acid <=> acetyl-CoA + glycine in the mitochondria. MAR03847 (EC 2.3.1.29), encoded by GCAT.
- acetyl-CoA + glycine => CoA + H+ + Acetyl-Glycine in the mitochondria. Acetylation of Glycine, no gene assigned. PMID 24816252.
- acetyl-CoA + threonine => CoA + H+ + Acetyl-Threonine in the mitochondria. Acetylation of Threonine, no gene assigned. PMID 24816252. Closed in the default model.
- acetyl-CoA + homoserine => CoA + H+ + Acetylhomoserine in the mitochondria. Acetylation of Homoserine, no gene assigned. PMID 24816252. Closed in the default model.
- glycine + H+ + succinyl-CoA => 5-aminolevulinate + CO2 + CoA in the mitochondria. MAR04742 (EC 2.3.1.37), encoded by ALAS1 or ALAS2 or CPNE7. PMID 7592562.
- 5,10-methylene-THF + glycine + H2O <=> serine + THF in the mitochondria. MAR04792 (EC 2.1.2.1), encoded by SHMT2. PMID 10762066, 6821365, 8505317.
- S-aminomethyldihydrolipoamide + THF => 5,10-methylene-THF + dihydrolipoamide + H+ + NH3 in the mitochondria. MAR08434 (EC 1.8.1.4, 2.1.2.10), encoded by DLD and GCSH and AMT and GLDC.
- H+ + lipoamide + NADH <=> dihydrolipoamide + NAD+ in the mitochondria. MAR06409 (EC 1.8.1.4, 2.1.2.10), encoded by DLD and GCSH and AMT and GLDC. PMID 2643922.
- S-aminomethyldihydrolipoylprotein + THF => 5,10-methylene-THF + dihydrolipoylprotein + H+ + NH3 in the mitochondria. MAR08436 (EC 1.8.1.4, 2.1.2.10), encoded by DLD and GCSH and AMT and GLDC.
- H+ + lipoylprotein + NADH <=> dihydrolipoylprotein + NAD+ in the mitochondria. MAR08437 (EC 1.8.1.4, 2.1.2.10), encoded by DLD and GCSH and AMT and GLDC.
- glycine + H+ + lipoamide => CO2 + S-aminomethyldihydrolipoamide in the mitochondria. MAR08433 (EC 1.8.1.4, 2.1.2.10), encoded by DLD and GCSH and AMT and GLDC.
- glycine + H+ + lipoylprotein => CO2 + S-aminomethyldihydrolipoylprotein in the mitochondria. MAR08435 (EC 1.4.4.2), encoded by DLD and GCSH and AMT and GLDC.
- glycine + propanoyl-CoA => CoA + H+ + Propionyl-Glycine in the mitochondria. Formation of Propionyl-Glycine (EC 2.3.1.13), encoded by GLYAT. Closed in the default model.
- glycine + tiglyl-CoA => CoA + H+ + Tiglyl Glycine in the mitochondria. Formation of Tiglylglycine (EC 2.3.1.13), encoded by GLYAT. Closed in the default model.
- 3-methylcrotonyl-CoA + FADH2 <=> FAD + isovaleryl-CoA in the mitochondria. MAR03770 (EC 1.3.8.5), encoded by ACADSB.
- FADH2 + methacrylyl-CoA <=> FAD + isobutyryl-CoA in the mitochondria. MAR03752 (EC 1.3.8.5), encoded by ACADSB.
- 3-methylcrotonoylglycine + CoA + H+ => 3-methylcrotonyl-CoA + glycine in the mitochondria. MAR03772 (EC 2.3.1.13), encoded by GLYAT or GLYATL2 or GLYATL1. PMID 657530, 11406611. Closed in the default model.
- 2-methylbutyryl-CoA + FAD <=> FADH2 + tiglyl-CoA in the mitochondria. MAR03784 (EC 1.3.8.5), encoded by ACADSB.
- H2O + O2 + sarcosine => formaldehyde + glycine + H2O2 in the peroxisome. MAR03849 (EC 1.5.3.1, 1.5.99.1), encoded by SARDH or PIPOX. Closed in the default model.
- glycine + H2O + O2 => glyoxalate + H+ + H2O2 + NH3 in the peroxisome. MAR04789 (EC 1.4.3.3), encoded by DAO. Closed in the default model.
- alanine + glyoxalate => glycine + pyruvate in the peroxisome. MAR04791 (EC 2.6.1.44), encoded by AGXT. Closed in the default model.
- pyruvate + serine => alanine + hydroxypyruvate in the peroxisome. MAR04467 (EC 2.6.1.51), encoded by AGXT. Closed in the default model.
- aminoacetone + H2O + O2 => H+ + H2O2 + methylglyoxal + NH3 in the cytosol. MAR03852 (EC 1.4.3.21), encoded by AOC3.
- H+ + methylglyoxal + NADH => D-lactaldehyde + NAD+ in the cytosol. MAR03856 (EC 1.1.1.79, 1.1.1.81), encoded by GRHPR.
- H+ + L-2-amino-3-oxobutanoic acid => aminoacetone + CO2 in the mitochondria. MAR03860, no gene assigned.
- 2-amino-3-oxoadipate + CoA => glycine + succinyl-CoA in the mitochondria. MAR03939 (EC 2.3.1.37), encoded by ALAS1 or ALAS2 or CPNE7. PMID 7592562. Closed in the default model.
- ATP + creatine <=> ADP + creatine-phosphate + H+ in the cytosol. MAR04584 (EC 2.7.3.2), encoded by CKM or CKMT2 or CKB or CKMT1A or CKMT1B.
- choline + NAD+ => betaine_aldehyde + H+ + NADH in the cytosol. MAR04696 (EC 1.1.99.1), encoded by CHDH.
- betaine_aldehyde + H2O + NAD+ => betaine + 2 H+ + NADH in the cytosol. MAR04697 (EC 1.2.1.8), encoded by ALDH7A1. PMID 10505788, 7646513.
- betaine + homocysteine => dimethylglycine + methionine in the cytosol. MAR04699 (EC 2.1.1.5), encoded by BHMT2 or BHMT.
- betaine_aldehyde + H2O + NADP+ => betaine + 2 H+ + NADPH in the cytosol. MAR04698 (EC 1.2.1.8), encoded by ALDH7A1. PMID 10505788, 7646513.
- alanine + glyoxalate => glycine + pyruvate in the mitochondria. MAR04788 (EC 2.6.1.44), encoded by AGXT2 or AGXT.
- dimethylglycine + FAD + H2O => FADH2 + formaldehyde + sarcosine in the mitochondria. MAR08439 (EC 1.5.8.4), encoded by DMGDH.
- choline + FAD => betaine_aldehyde + FADH2 in the mitochondria. MAR08441 (EC 1.1.99.1), encoded by CHDH.
- betaine_aldehyde + H2O + NAD+ => betaine + 2 H+ + NADH in the mitochondria. MAR08440 (EC 1.2.1.8), encoded by ALDH7A1.
- ATP + homoserine => ADP + H+ + O-phospho-L-homoserine in the cytosol. MAR09718 (EC 2.7.1.39), no gene assigned.
- H2O + O-phospho-L-homoserine => Pi + threonine in the cytosol. MAR09486 (EC 4.2.3.1), encoded by THNSL1.
- threonine => acetaldehyde + glycine in the cytosol. MAR04284, no gene assigned. Closed in the default model.
- threonine => 2-oxobutyrate + H+ + NH3 in the cytosol. MAR04348 (EC 4.3.1.19), encoded by SDS or SDSL. Closed in the default model.
- 2-oxobutyrate + CoA + NAD+ => CO2 + NADH + propanoyl-CoA in the cytosol. MAR08442 (EC 1.2.7.2), no gene assigned. Closed in the default model.
- 6 ATP + 6 glutamate + THF => 6 ADP + 6 H+ + 6 Pi + THF-hexaglutamate in the cytosol. MAR05392 (EC 6.3.2.17), encoded by FPGS. PMID 16859665, 2645826, 2695555, 7027025, 7142207.
- 6 H2O + THF-hexaglutamate => 6 glutamate + THF in the cytosol. MAR05393 (EC 3.4.19.9), encoded by GGH. PMID 12909365, 16859665.
- glyoxalate + H+ + NADPH <=> glycolate + NADP+ in the cytosol. MAR07702 (EC 1.1.1.79, 1.1.1.81), encoded by GRHPR.
- glycolate + O2 => glyoxalate + H2O2 in the cytosol. MAR07703 (EC 1.1.3.15), encoded by HAO1 or HAO2.

Genes: GLYCTK, GLYAT, GLYATL2, GLYATL1, ACADSB, PHGDH, UBAC2, PSAT1, VPS29, PSPH, SHMT1, GCAT, SARDH, PIPOX, AOC3, GRHPR, SDS, SDSL, SRR, GNMT, ALAS1, ALAS2, CPNE7, AGXT, ABHD14A-ACY1, ACY1, GATM, CKM, CKMT2, CKB, CKMT1A, CKMT1B, CHDH, ALDH7A1, BHMT2, BHMT, PDPR, DMGDH, AGXT2, DAO, SHMT2, FPGS, GGH, DLD, GCSH, AMT, GLDC, HAO1, HAO2, THNSL1